Coenzyme A Biosynthesis in an organism or community that the file does not name
Subsystem of 2016_01_11_model (marichards/methanococcus), a genome-scale metabolic model of an organism or community that the file does not name. It holds 9 reactions and 7 genes.

reaction | equation | compartment | EC | gene rule | PMID
L-Aspartate 1-carboxy-lyase | H+ + L-Aspartate → CO2 + beta-Alanine | cytosol | 4.1.1.11, 4.1.1.15 | - | -
(R)-Pantoate:beta-alanine ligase (AMP-forming) | ATP + Pantoate + beta-Alanine → PPi + AMP + PAN | cytosol | 6.3.2.1 | mmp0087 | -
ATP:pantothenate 4'-phosphotransferase | ATP + PAN ⇌ ADP + 4-phosphopantothenate | cytosol | 2.7.1.33 | mmp0398 | -
phosphopantothenate-cysteine ligase | CTP + L-Cysteine + 4-phosphopantothenate → CMP + PPi + (R)-4'-Phosphopantothenoyl-L-cysteine | cytosol | 6.3.2.5 | mmp0204 or mmp1606 | -
N-[(R)-4'-Phosphopantothenoyl]-L-cysteine carboxy-lyase | H+ + (R)-4'-Phosphopantothenoyl-L-cysteine → CO2 + Phosphopantetheine | cytosol | 4.1.1.36 | (mmp0204 or mmp1606) and (mmp0204 or mmp1606) | -
ATP:pantetheine-4'-phosphate adenylyltransferase | ATP + Phosphopantetheine ⇌ PPi + Dephospho-CoA | cytosol | 2.7.7.3 | mmp1093 | -
ATP:dephospho-CoA 3'-phosphotransferase | ATP + Dephospho-CoA → CoA + ADP | cytosol | 2.7.1.24 | mmp1071 or mmp1282 | -
(R)-4'-Phosphopantothenate:L-cysteine ligase | ATP + L-Cysteine + 4-phosphopantothenate → PPi + (R)-4'-Phosphopantothenoyl-L-cysteine + AMP | cytosol | 6.3.2.5 | mmp0204 or mmp1606 | -
5,10-Methylenetetrahydromethanopterin 3-Methyl-2-oxobutanoate methyltransferase | H2O + 3-Methyl-2-oxobutanoate + 5,10-Methylenetetrahydromethanopterin ⇌ H4MPT + 2-Dehydropantoate | cytosol | - | - | -